Inositol phosphate metabolism in Klebsiella aerogenes
Subsystem of Enterobacter_aerogenes (ChildrenGutMicrobialGEMs), a genome-scale metabolic model of Klebsiella aerogenes. It holds 5 reactions and 5 genes.

- H2O + Inositol 4-phosphate -> H+ + Phosphate + L-Inositol in the cytosol. myo-Inositol 4-phosphate phosphahydrolase (EC 3.1.3.25), encoded by kb|g.55.peg.779 or kb|g.55.peg.4739. KEGG R01186.
- 2-Inosose -> H2O + DKDI in the cytosol. 2,4,6/3,5-Pentahydroxycyclohexanone hydro-lyase (EC 4.2.1.44), encoded by kb|g.55.peg.1099. KEGG R02782.
- H2O + DKDI -> H+ + 5-Deoxy glucuronic acid in the cytosol. rxn12147 (EC 3.7.1.-), encoded by kb|g.55.peg.1577. KEGG R08603.
- 5-Deoxy glucuronic acid <-> DKH in the cytosol. rxn12146 (EC 5.3.1.-), encoded by kb|g.55.peg.1649. KEGG R08503.
- H2O + Inositol 1-phosphate -> H+ + Phosphate + L-Inositol in the cytosol. myo-Inositol 1-phosphate phosphahydrolase (EC 3.1.3.25), encoded by kb|g.55.peg.779 or kb|g.55.peg.4739. KEGG R01185.

Genes: kb|g.55.peg.1577, kb|g.55.peg.779, kb|g.55.peg.4739, kb|g.55.peg.1099, kb|g.55.peg.1649